One subsystem of CFT073 (PaulineGHG/aucomana), a genome-scale metabolic model of an organism or community that the file does not name: 5 reactions and 3 genes.

- ATP + L-glutamate + a tetrahydrofolate -> a tetrahydrofolate + ADP + phosphate in the cytosol. FPGS, encoded by c2860.
- formate + a tetrahydrofolate + ATP -> an N10-formyltetrahydrofolate + ADP + phosphate in the cytosol. Formate:tetrahydrofolate ligase (ADP-forming), encoded by c2602.
- an N10-formyltetrahydrofolate + L-glutamate + ATP -> an N10-formyltetrahydrofolate + ADP + phosphate in the cytosol. FORMYLTHFGLUSYNTH-RXN, encoded by c2860.
- L-serine + a tetrahydrofolate <-> a 5,10-methylenetetrahydrofolate + glycine + H2O in the cytosol. Serine hydroxymethyltransferase, encoded by c3073.
- a 5,10-methylenetetrahydrofolate + L-glutamate + ATP -> a 5,10-methylenetetrahydrofolate + ADP + phosphate in the cytosol. RXN0-2921, encoded by c2860.

Subsystem: folate polyglutamylation